One subsystem of AGORA2 Lactobacillus reuteri ERR2221204, a genome-scale metabolic model of Lactobacillus reuteri ERR2221204, version 2.01: 5 reactions and 3 genes.
Reactions are grouped by the subsystem they have in other AGORA2 strains.

reaction | equation | compartment | EC | gene rule | PMID
Dimethylallyltranstransferase | Dimethylallyl diphosphate + Isopentenyl diphosphate → Geranyl diphosphate + Diphosphate | cytoplasm | 2.5.1.1 | ERR2221204.contigs.RAST.CDS.1452 and unknown genes | -
Geranyltranstransferase | Geranyl diphosphate + Isopentenyl diphosphate → Farnesyl diphosphate + Diphosphate | cytoplasm | 2.5.1.10 | ERR2221204.contigs.RAST.CDS.1452 and unknown genes | -
Farnesyltranstransferase | Farnesyl diphosphate + Isopentenyl diphosphate → 2-trans,6-trans,10-trans-geranylgeranyl diphosphate(3-) + Diphosphate | cytoplasm | 2.5.1.29 | ERR2221204.contigs.RAST.CDS.787 | -
Farnesyltranstransferase (Trans, Trans, Cis-Geranylgeranyl Diphosphate-Generating) | Farnesyl diphosphate + Isopentenyl diphosphate → Diphosphate + trans,trans,cis-Geranylgeranyl diphosphate | cytoplasm | 2.5.1.- | ERR2221204.contigs.RAST.CDS.1635 | -
(R)-Mevalonate:NADP+ Oxidoreductase (Coa Acylating) | CoA + (R)-mevalonate + 2 NADP+ ⇌ 2 H+ + Hydroxymethylglutaryl-CoA + 2 NADPH | cytoplasm | 1.1.1.34 | - | -

Genes: ERR2221204.contigs.RAST.CDS.1452, ERR2221204.contigs.RAST.CDS.787, ERR2221204.contigs.RAST.CDS.1635

Subsystem: Cholesterol metabolism